One subsystem of Pichia pastoris genome-scale metabolic model (EricAntonGarcia/AlgorithmsRPP), a genome-scale metabolic model of Komagataella pastoris: 5 reactions and 4 genes.

- ATP + d-glycerate ⇌ ADP + 3-phospho-d-glycerate in the cytosol. ATP:(R)-glycerate 3-phosphotransferase (EC 2.7.1.31), encoded by PAS_chr4_0938. Included by getKEGGModelFromOrganism (without HMMs) Closed in the default model.
- nad+ + d-glycerate ⇌ h+ + NADH + hydroxypyruvate in the cytosol. D-Glycerate:NAD+ 2-oxidoreductase (EC 1.1.1.26, 1.1.1.29, 1.1.1.81), encoded by PAS_chr4_0593. Included by getKEGGModelFromOrganism (without HMMs) Closed in the default model.
- pyruvate + l-serine ⇌ l-alanine + hydroxypyruvate in the cytosol. L-Serine:pyruvate aminotransferase (EC 2.6.1.51), encoded by PAS_chr4_0416. Included by getKEGGModelFromOrganism (without HMMs) Closed in the default model.
- l-serine + glyoxylate ⇌ glycine + hydroxypyruvate in the cytosol. L-Serine:glyoxylate aminotransferase (EC 2.6.1.45), encoded by PAS_chr4_0416. Included by getKEGGModelFromOrganism (without HMMs) Closed in the default model.
- d-serine ⇌ ammonium + pyruvate in the cytosol. D-serine ammonia-lyase (EC 4.3.1.18), encoded by PAS_chr3_0186. Included by getKEGGModelFromOrganism (without HMMs) Closed in the default model.

Genes: PAS_chr4_0938, PAS_chr4_0593, PAS_chr4_0416, PAS_chr3_0186

Subsystem: Glycine, serine and threonine metabolism